Carbohydrate Metabolism in an organism or community that the file does not name
Subsystem of SRR9205841.asm1 (Gibbons-Lab/2021_microbiome_course_data), a genome-scale metabolic model of an organism or community that the file does not name. It holds 13 reactions and 12 genes.
The model file names no subsystems; reactions are grouped by the subsystem or pathway that their identifiers have in BiGG, VMH, KEGG or MetaCyc, so a group may be only a fragment of its pathway.

reaction | equation | compartment | EC | gene rule | PMID
6PGALSZ_1: 6-phospho-beta-galactosidase | H2O + Lactose-6-phosphate ⇌ D-Galactose 6-phosphate + Beta-D-Glucose | cytosol | - | k141_206_8 | -
GLCBPP: ATP D-glucose 6-phosphotransferase | ATP + Beta-D-Glucose → ADP + Beta D glucose 6 phosphate + H+ | cytosol | - | k141_13_58 | -
AB6PGH_1: Arbutin 6-phosphate glucohydrolase | Arbutin 6-phosphate + H2O → Beta D glucose 6 phosphate + Hydroquinone | cytosol | - | k141_354_3 | -
ACLDC: Acetolactate decarboxylase | (S)-2-Acetolactate + H+ → R Acetoin + CO2 | cytosol | 4.1.1.5 | k141_554_121 | -
ACOAM: Acetate CoA ligase AMP-forming | Acetate + ATP → Acetyl adenylate + Diphosphate | cytosol | - | k141_443_405 | -
AACLAM: Acetyl adenylate CoA ligase AMP-forming | Acetyl adenylate + CoA ⇌ Acetyl-CoA + AMP | cytosol | - | k141_443_405 | -
GNK_1: Gluconokinase | ATP + D-Gluconate → 6-Phospho-D-gluconate + ADP + H+ | cytosol | - | k141_218_9 | -
GalMr: Aldose 1-epimerase | Alpha D-glucose ⇌ D-Glucose | cytosol | 5.1.3.3 | k141_278_25 | -
HEX1_1: Hexokinase (D-glucose:ATP) | ATP + D-Glucose → ADP + D-Glucose 6-phosphate + H+ | cytosol | - | k141_13_58 | -
HEX7_1: Hexokinase (D-fructose:ATP) | ATP + D-Fructose → ADP + D-Fructose 6-phosphate + H+ | cytosol | - | k141_480_19 | -
NADS1_1: NAD synthase (nh3) | ATP + Deamino-NAD+ + Ammonium → AMP + NAD+ + Diphosphate + H+ | cytosol | - | k141_361_40 | -
RBK2: Ribokinase reversible | ATP + D-Ribose → ADP + Alpha-D-Ribose 5-phosphate + H+ | cytosol | - | k141_13_380 | -
T6PK: Tagatose-6-phosphate kinase | ATP + D-Tagatose 6-phosphate → ADP + D-Tagatose 1,6-biphosphate + H+ | cytosol | - | k141_222_97 and k141_222_98 | -

Genes: k141_206_8, k141_443_405, k141_354_3, k141_554_121, k141_13_58, k141_218_9, k141_278_25, k141_480_19, k141_361_40, k141_13_380, k141_222_97, k141_222_98